One subsystem of SRR9222050.asm1 (Gibbons-Lab/2021_microbiome_course_data), a genome-scale metabolic model of an organism or community that the file does not name: 28 reactions and 16 genes.
The model file names no subsystems; reactions are grouped by the subsystem or pathway that their identifiers have in BiGG, VMH, KEGG or MetaCyc, so a group may be only a fragment of its pathway.

reaction | equation | compartment | EC | gene rule | PMID
Acireductone dioxygenase | 1,2-Dihydroxy-5-(methylthio)pent-1-en-3-one + O2 → 4-Methylthio-2-oxobutanoate + Formate + H+ | cytosol | 1.13.11.54 | - | -
Methionine transaminase | 4-Methylthio-2-oxobutanoate + L-Glutamate ⇌ 2-Oxoglutarate + H+ + L-Methionine | cytosol | 2.6.1.5, 2.6.1.57 | k141_38_8 | -
Methionine adenosyltransferase | ATP + H2O + L-Methionine → S-Adenosyl-L-methionine + Phosphate + Diphosphate | cytosol | 2.5.1.6 | k141_14_215 or (k141_14_195 and k141_14_215) | -
Cytosine 5 methyltransferase | S-Adenosyl-L-methionine + Cytosine ⇌ 5-Methylcytosine + S-Adenosyl-L-homocysteine + H+ | cytosol | 2.1.1.37 | - | -
S-adenosylhomocysteine nucleosidase | S-Adenosyl-L-homocysteine + H2O → Adenine + S-Ribosyl-L-homocysteine | cytosol | 3.2.2.9 | k141_14_4 | -
S-ribosylhomocysteine cleavage enzyme | S-Ribosyl-L-homocysteine → 4,5-dihydroxy-2,3-pentanedione + L-Homocysteine | cytosol | 4.4.1.21 | k141_11_20 | -
4,5-dihydroxy-2,3-pentanedione cyclization (spontaneous) | 4,5-dihydroxy-2,3-pentanedione → (2R,4S)-2-methyl-2,4-dihydroxydihydrofuran-3-one | cytosol | - | none (spontaneous) | -
(2R,4S)-2-methyl-2,3,3,4-tetrahydroxytetrahydrofuran synthesis (spontaneous) | H2O + (2R,4S)-2-methyl-2,4-dihydroxydihydrofuran-3-one → (2R,4S)-2-methyl-2,3,3,4-tetrahydroxytetrahydrofuran | cytosol | - | none (spontaneous) | -
Adenosylhomocysteinase | S-Adenosyl-L-homocysteine + H2O ⇌ Adenosine + L-Homocysteine | cytosol | 3.3.1.1 | k141_14_4 | -
Cystathionine beta synthase | L-Homocysteine + L-Serine → L-Cystathionine + H2O | cytosol | 4.2.1.22 | k141_11_5 | -
Cystathionine g lyase | L-Cystathionine + H2O → 2-Oxobutanoate + L-Cysteine + Ammonium | cytosol | 4.4.1.1 | k141_41_1 | -
Metb1 (rev) | O Acetyl L homoserine + L-Cysteine ⇌ Acetate + L-Cystathionine + H+ | cytosol | 2.5.1.48 | k141_41_1 | -
Cystathionine b-lyase | L-Cystathionine + H2O → L-Homocysteine + Ammonium + Pyruvate | cytosol | 4.4.1.8 | k141_41_1 or k141_41_2 | -
Homocysteine S-methyltransferase | S-Adenosyl-L-methionine + L-Homocysteine → S-Adenosyl-L-homocysteine + H+ + L-Methionine | cytosol | 2.1.1.10 | k141_11_39 | -
Methionine g lyase | H2O + L-Methionine → 2-Oxobutanoate + Methanethiol + Ammonium | cytosol | 4.4.1.11 | k141_41_1 | -
O acetylhomoserine  thiol  lyase | O Acetyl L homoserine + Methanethiol → Acetate + H+ + L-Methionine | cytosol | 2.5.1.49 | k141_11_5 | -
MS_1 | L-Homocysteine + 5 Methyltetrahydropteroyltri L glutamate C25H36N8O12 ⇌ Tetrahydropteroyltri L glutamate C24H34N8O12 + L-Methionine | cytosol | - | k141_34_240 | -
Methionine synthase | 5-Methyltetrahydrofolate + L-Homocysteine → H+ + L-Methionine + 5,6,7,8-Tetrahydrofolate | cytosol | 2.1.1.13 | k141_29_72 | -
5 methyltetrahydropteroyltriglutamate homocysteine S methyltransferase | L-Homocysteine + 5 Methyltetrahydropteroyltri L glutamate C25H36N8O12 → Tetrahydropteroyltri L glutamate C24H34N8O12 + L-Methionine | cytosol | 2.1.1.14 | k141_29_72 | -
O succinylhomoserine lyase  H2S | Hydrogen sulfide + O-Succinyl-L-homoserine ⇌ L-Homocysteine + Succinate + H+ | cytosol | 2.5.1.-, 2.5.1.48 | k141_41_1 | -
O-succinylhomoserine lyase (H2S) | Hydrogen sulfide + O-Succinyl-L-homoserine ⇌ H+ + L-Homocysteine + Succinate | cytosol | 2.5.1.-, 2.5.1.48 | k141_41_1 | -
O-succinylhomoserine lyase (L-cysteine) | L-Cysteine + O-Succinyl-L-homoserine → L-Cystathionine + H+ + Succinate | cytosol | 2.5.1.48 | k141_41_1 | -
Homoserine O trans acetylase | Acetyl-CoA + L-Homoserine → O Acetyl L homoserine + CoA | cytosol | 2.3.1.31 | k141_41_170 | -
O acetylhomoserine  thiol  lyase | O Acetyl L homoserine + Hydrogen sulfide → Acetate + H+ + L-Homocysteine | cytosol | 2.5.1.49 | k141_41_1 | -
Homoserine O-succinyltransferase | L-Homoserine + Succinyl-CoA → CoA + O-Succinyl-L-homoserine | cytosol | 2.3.1.46 | k141_41_170 | -
O succinylhomoserine lyase  elimination   reversible | H2O + O-Succinyl-L-homoserine → 2-Oxobutanoate + H+ + Ammonium + Succinate | cytosol | 2.5.1.48, 4.2.99.9 | k141_41_1 | -
L-methionine-S-oxide reductase | L-Methionine Sulfoxide + Reduced thioredoxin → H2O + L-Methionine + Oxidized thioredoxin | cytosol | 1.8.4.13, 1.8.4.14 | k141_18_14 or k141_26_38 or k141_29_21 or k141_41_187 or (k141_18_14 and k141_29_21) or (k141_18_14 and k141_41_187) | -
L-methionine-R-sulfoxide reductase | L-methionine-R-sulfoxide + Reduced thioredoxin → H2O + L-Methionine + Oxidized thioredoxin | cytosol | 1.8.4.14 | k141_18_14 or k141_26_38 or k141_29_21 or k141_41_187 or (k141_18_14 and k141_29_21) or (k141_18_14 and k141_41_187) | -

Genes: k141_14_4, k141_11_5, k141_41_1, k141_38_8, k141_41_2, k141_11_39, k141_41_170, k141_14_215, k141_14_195, k141_29_72, k141_18_14, k141_26_38, k141_29_21, k141_41_187, k141_34_240, k141_11_20

Subsystem: Methionine Metabolism